Transport, Inner Membrane in Escherichia coli (genome 562.50519) (part 2 of 2)
Subsystem of BiGGr 562_50519, a genome-scale metabolic model of Escherichia coli (genome 562.50519). It holds 301 reactions and 251 genes.
The model file names no subsystems; reactions are grouped by the subsystem or pathway that their identifiers have in BiGG, VMH, KEGG or MetaCyc, so a group may be only a fragment of its pathway.

161. sulfoacetate transport via ABC system (periplasm) (SULFACabcpp)
   ATP(4-) [cytosol] + water [cytosol] + sulfonatoacetate [periplasm] -> ADP(3-) [cytosol] + hydron [cytosol] + hydrogenphosphate [cytosol] + sulfonatoacetate [cytosol]
   Genes: KHEOGINC_04426 and KHEOGINC_04427 and KHEOGINC_04424

162. protoheme transport via ABC system (periplasm) (PHEMEabcpp), EC 3.6.3.41
   ATP(4-) [cytosol] + water [cytosol] + ferroheme b(2-) [cytosol] -> ADP(3-) [cytosol] + hydron [cytosol] + ferroheme b(2-) [periplasm] + hydrogenphosphate [cytosol]
   Genes: KHEOGINC_02899 and KHEOGINC_02898 and KHEOGINC_02900 and KHEOGINC_02897 and KHEOGINC_02896

163. L-methionine S-oxide transport via ABC system (periplasm) (METSOX1abcpp)
   ATP(4-) [cytosol] + water [cytosol] + L-methionine (S)-S-oxide [periplasm] -> ADP(3-) [cytosol] + hydron [cytosol] + L-methionine (S)-S-oxide [cytosol] + hydrogenphosphate [cytosol]

164. isethionate transport via ABC system (periplasm) (ISETACabcpp)
   ATP(4-) [cytosol] + water [cytosol] + isethionate [periplasm] -> ADP(3-) [cytosol] + hydron [cytosol] + isethionate [cytosol] + hydrogenphosphate [cytosol]
   Genes: (KHEOGINC_00006 and KHEOGINC_00005 and KHEOGINC_00004) or (KHEOGINC_04427 and KHEOGINC_04426 and KHEOGINC_04424)

165. Na+/myo-inositol symporter (periplasm) (INOSTt4pp)
   myo-inositol [periplasm] + sodium(1+) [periplasm] -> myo-inositol [cytosol] + sodium(1+) [cytosol]
   Genes: KHEOGINC_01244

166. L-methionine R-oxide transport via ABC system (periplasm) (METSOX2abcpp)
   ATP(4-) [cytosol] + water [cytosol] + L-methionine (R)-S-oxide [periplasm] -> ADP(3-) [cytosol] + hydron [cytosol] + L-methionine (R)-S-oxide [cytosol] + hydrogenphosphate [cytosol]

167. methanesulfonate transport via ABC system (periplasm) (MSO3abcpp)
   ATP(4-) [cytosol] + water [cytosol] + methanesulfonate [periplasm] -> ADP(3-) [cytosol] + hydron [cytosol] + methanesulfonate [cytosol] + hydrogenphosphate [cytosol]
   Genes: KHEOGINC_04427 and KHEOGINC_04424 and KHEOGINC_04426

168. maltose transport via ABC system (periplasm) (MALTabcpp), EC 3.6.3.19
   ATP(4-) [cytosol] + water [cytosol] + maltose [periplasm] -> ADP(3-) [cytosol] + hydron [cytosol] + maltose [cytosol] + hydrogenphosphate [cytosol]
   Genes: KHEOGINC_00781 and KHEOGINC_00779 and KHEOGINC_00782 and KHEOGINC_00780

169. Mannose-6-phosphate transport via phosphate antiport (periplasm) (MAN6Pt6_2pp)
   alpha-D-mannose 6-phosphate(2-) [periplasm] + 2 hydrogenphosphate [cytosol] -> alpha-D-mannose 6-phosphate(2-) [cytosol] + 2 hydrogenphosphate [periplasm]
   Genes: KHEOGINC_01257

170. 2-O-alpha-mannosyl-D-glycerate transport via PEP:Pyr PTS (periplasm) (MANGLYCptspp)
   2-(alpha-D-mannosyl)-D-glycerate [periplasm] + phosphonatoenolpyruvate [cytosol] -> 2-O-(6-phospho-alpha-D-mannosyl)-D-glycerate [cytosol] + pyruvate [cytosol]
   Genes: KHEOGINC_02640 and KHEOGINC_04734 and KHEOGINC_02639

171. Cobinamide transport via ABC system (uptake, periplasm) (CBIuabcpp), EC 3.6.3.33
   ATP(4-) [cytosol] + cobinamide [periplasm] + water [cytosol] -> ADP(3-) [cytosol] + cobinamide [cytosol] + hydron [cytosol] + hydrogenphosphate [cytosol]
   Genes: KHEOGINC_03591 and KHEOGINC_00211 and KHEOGINC_03593

172. mannitol transport via PEP:Pyr PTS (periplasm) (MNLptspp)
   D-mannitol [periplasm] + phosphonatoenolpyruvate [cytosol] -> D-mannitol 1-phosphate(2-) [cytosol] + pyruvate [cytosol]
   Genes: (KHEOGINC_02640 and KHEOGINC_01390 and KHEOGINC_02639) or (KHEOGINC_02640 and KHEOGINC_02165 and KHEOGINC_02166 and KHEOGINC_02639) or (KHEOGINC_02640 and KHEOGINC_02410 and KHEOGINC_02412 and KHEOGINC_02411 and KHEOGINC_02639)

173. NMN permease (periplasm) (NMNPtpp)
   NMN(-) [periplasm] -> NMN(-) [cytosol]
   Genes: KHEOGINC_04712

174. Pantothenate sodium symporter (periplasm) (PNTOt4pp)
   sodium(1+) [periplasm] + (R)-pantothenate [periplasm] -> sodium(1+) [cytosol] + (R)-pantothenate [cytosol]
   Genes: KHEOGINC_01736

175. L-proline transport via ABC system (periplasm) (PROabcpp)
   ATP(4-) [cytosol] + water [cytosol] + L-proline [periplasm] -> ADP(3-) [cytosol] + hydron [cytosol] + hydrogenphosphate [cytosol] + L-proline [cytosol]
   Genes: KHEOGINC_02439 and KHEOGINC_02438 and KHEOGINC_02437

176. Na+/Proline-L symporter (periplasm) (PROt4pp)
   sodium(1+) [periplasm] + L-proline [periplasm] -> sodium(1+) [cytosol] + L-proline [cytosol]
   Genes: KHEOGINC_04353

177. putrescine transport via ABC system (periplasm) (PTRCabcpp), EC 3.6.3.31
   ATP(4-) [cytosol] + water [cytosol] + 1,4-butanediammonium [periplasm] -> ADP(3-) [cytosol] + hydron [cytosol] + hydrogenphosphate [cytosol] + 1,4-butanediammonium [cytosol]
   Genes: (KHEOGINC_04610 and KHEOGINC_04609 and KHEOGINC_04607 and KHEOGINC_04608) or (KHEOGINC_03820 and KHEOGINC_03818 and KHEOGINC_03819 and KHEOGINC_03817) or (KHEOGINC_04251 and KHEOGINC_04250 and KHEOGINC_04252 and KHEOGINC_04253)

178. Adenosylcobalamin transport via ABC system (periplasm) (ADOCBLabcpp)
   cobamamide [periplasm] + ATP(4-) [cytosol] + water [cytosol] -> cobamamide [cytosol] + ADP(3-) [cytosol] + hydron [cytosol] + hydrogenphosphate [cytosol]
   Genes: KHEOGINC_03593 and KHEOGINC_00211 and KHEOGINC_03591

179. L-carnitine transport via ABC system (periplasm) (CRNabcpp)
   ATP(4-) [cytosol] + (R)-carnitine [periplasm] + water [cytosol] -> ADP(3-) [cytosol] + (R)-carnitine [cytosol] + hydron [cytosol] + hydrogenphosphate [cytosol]
   Genes: KHEOGINC_02437 and KHEOGINC_02439 and KHEOGINC_02438

180. crotonobetaine transport via ABC system (periplasm) (CTBTabcpp)
   ATP(4-) [cytosol] + (E)-4-(trimethylammonio)but-2-enoate [periplasm] + water [cytosol] -> ADP(3-) [cytosol] + (E)-4-(trimethylammonio)but-2-enoate [cytosol] + hydron [cytosol] + hydrogenphosphate [cytosol]
   Genes: KHEOGINC_02438 and KHEOGINC_02439 and KHEOGINC_02437

181. D-ribose transport via ABC system (periplasm) (RIBabcpp), EC 3.6.3.17
   ATP(4-) [cytosol] + water [cytosol] + D-ribofuranose [periplasm] -> ADP(3-) [cytosol] + hydron [cytosol] + hydrogenphosphate [cytosol] + D-ribofuranose [cytosol]
   Genes: (KHEOGINC_00549 and KHEOGINC_00551 and KHEOGINC_00550 and KHEOGINC_00548) or (KHEOGINC_01178 and KHEOGINC_01177 and KHEOGINC_01179 and KHEOGINC_01180) or (KHEOGINC_00704 and KHEOGINC_00706 and KHEOGINC_00705)

182. Glycerol-3-phosphate : phosphate antiporter (periplasm) (GLYC3Pt6pp)
   sn-glycerol 3-phosphate(2-) [periplasm] + hydrogenphosphate [cytosol] -> sn-glycerol 3-phosphate(2-) [cytosol] + hydrogenphosphate [periplasm]
   Genes: KHEOGINC_02856

183. glycolate transport via sodium symport (periplasm) (GLYCLTt4pp)
   glycolate [periplasm] + sodium(1+) [periplasm] -> glycolate [cytosol] + sodium(1+) [cytosol]
   Genes: KHEOGINC_00732

184. glycerol transport via channel (periplasm) (GLYCtpp)
   glycerol [cytosol] <-> glycerol [periplasm]
   Genes: KHEOGINC_00899

185. H2O transport via diffusion (periplasm) (H2Otpp)
   water [periplasm] <-> water [cytosol]
   Genes: KHEOGINC_04589

186. L-glutamine transport via ABC system (periplasm) (GLNabcpp), EC 3.6.3.21
   ATP(4-) [cytosol] + L-glutamine [periplasm] + water [cytosol] -> ADP(3-) [cytosol] + L-glutamine [cytosol] + hydron [cytosol] + hydrogenphosphate [cytosol]
   Genes: KHEOGINC_04652 and KHEOGINC_04654 and KHEOGINC_04653

187. L-glutamate transport via ABC system (periplasm) (GLUabcpp), EC 3.6.3.21
   ATP(4-) [cytosol] + L-glutamate(1-) [periplasm] + water [cytosol] -> ADP(3-) [cytosol] + L-glutamate(1-) [cytosol] + hydron [cytosol] + hydrogenphosphate [cytosol]
   Genes: KHEOGINC_04813 and KHEOGINC_04811 and KHEOGINC_04812 and KHEOGINC_04814

188. L-histidine transport via ABC system (periplasm) (HISabcpp), EC 3.6.3.21
   ATP(4-) [cytosol] + water [cytosol] + L-histidine zwitterion [periplasm] -> ADP(3-) [cytosol] + hydron [cytosol] + L-histidine zwitterion [cytosol] + hydrogenphosphate [cytosol]
   Genes: KHEOGINC_02791 and KHEOGINC_02792 and KHEOGINC_02790 and KHEOGINC_02789

189. Na+/glutamate symport (periplasm) (GLUt4pp)
   L-glutamate(1-) [periplasm] + sodium(1+) [periplasm] -> L-glutamate(1-) [cytosol] + sodium(1+) [cytosol]
   Genes: KHEOGINC_01335

190. Glyceraldehyde facilitated diffusion (periplasm) (GLYALDtpp)
   D-glyceraldehyde [periplasm] <-> D-glyceraldehyde [cytosol]
   Genes: KHEOGINC_00899

191. D-glucose transport via PEP:Pyr PTS (periplasm) (GLCptspp)
   D-glucopyranose [periplasm] + phosphonatoenolpyruvate [cytosol] -> D-glucopyranose 6-phosphate(2-) [cytosol] + pyruvate [cytosol]
   Genes: (KHEOGINC_03681 and KHEOGINC_02640 and KHEOGINC_02638 and KHEOGINC_02639) or (KHEOGINC_04275 and KHEOGINC_02639 and KHEOGINC_02640 and KHEOGINC_02638) or (KHEOGINC_03491 and KHEOGINC_02640 and KHEOGINC_03492 and KHEOGINC_03493 and KHEOGINC_02639)

192. Urea transport via facilitate diffusion (periplasm) (UREAtpp)
   carbamimidic acid [periplasm] <-> carbamimidic acid [cytosol]
   Genes: KHEOGINC_00899

193. sn-Glycerol 3-phosphate transport via ABC system (periplasm) (GLYC3Pabcpp), EC 3.6.3.20
   ATP(4-) [cytosol] + sn-glycerol 3-phosphate(2-) [periplasm] + water [cytosol] -> ADP(3-) [cytosol] + sn-glycerol 3-phosphate(2-) [cytosol] + hydron [cytosol] + hydrogenphosphate [cytosol]
   Genes: KHEOGINC_01550 and KHEOGINC_01551 and KHEOGINC_01549 and KHEOGINC_01552

194. D-galactose transport via ABC system (periplasm) (GALabcpp), EC 3.6.3.17
   ATP(4-) [cytosol] + alpha-D-galactose [periplasm] + water [cytosol] -> ADP(3-) [cytosol] + alpha-D-galactose [cytosol] + hydron [cytosol] + hydrogenphosphate [cytosol]
   Genes: (KHEOGINC_02950 and KHEOGINC_02949 and KHEOGINC_02948) or (KHEOGINC_00551 and KHEOGINC_00549 and KHEOGINC_00550 and KHEOGINC_00548)

195. cellobiose transport via PEP:Pyr PTS (CELBpts)
   cellobiose [extracellular space] + phosphonatoenolpyruvate [cytosol] -> 6-phosphonato-beta-D-glucosyl-(1->4)-D-glucose(2-) [cytosol] + pyruvate [cytosol]
   Genes: KHEOGINC_02639 and KHEOGINC_03566 and KHEOGINC_03567 and KHEOGINC_03568 and KHEOGINC_02640

196. D-mannose transport via PEP:Pyr PTS (periplasm) (MANptspp)
   D-mannopyranose [periplasm] + phosphonatoenolpyruvate [cytosol] -> alpha-D-mannose 6-phosphate(2-) [cytosol] + pyruvate [cytosol]
   Genes: KHEOGINC_03491 and KHEOGINC_03492 and KHEOGINC_03493 and KHEOGINC_02639 and KHEOGINC_02640

197. maltose transport via PEP:Pyr PTS (periplasm) (MALTptspp)
   maltose [periplasm] + phosphonatoenolpyruvate [cytosol] -> alpha-maltose 6'-phosphate(2-) [cytosol] + pyruvate [cytosol]
   Genes: KHEOGINC_03681 and KHEOGINC_02638 and KHEOGINC_02640 and KHEOGINC_02639

198. D-cysteine uptake via ABC system (periplasm) (CYSDabcpp)
   ATP(4-) [cytosol] + D-cysteine zwitterion [periplasm] + water [cytosol] -> ADP(3-) [cytosol] + D-cysteine zwitterion [cytosol] + hydron [cytosol] + hydrogenphosphate [cytosol]

199. D-glucose transport via ABC system (periplasm) (GLCabcpp), EC 3.6.3.17
   ATP(4-) [cytosol] + D-glucopyranose [periplasm] + water [cytosol] -> ADP(3-) [cytosol] + D-glucopyranose [cytosol] + hydron [cytosol] + hydrogenphosphate [cytosol]
   Genes: KHEOGINC_02949 and KHEOGINC_02950 and KHEOGINC_02948

200. O-Acetyl-L-serine export via facilitated transport (ACSERtpp)
   O-acetyl-L-serine [cytosol] -> O-acetyl-L-serine [periplasm]
   Genes: KHEOGINC_02498 or KHEOGINC_03755

201. sn-glycerol-3-phosphoglycerol transport via ABC system (periplasm) (G3PGabcpp)
   ATP(4-) [cytosol] + sn-glycero-3-phosphoglycerol(1-) [periplasm] + water [cytosol] -> ADP(3-) [cytosol] + sn-glycero-3-phosphoglycerol(1-) [cytosol] + hydron [cytosol] + hydrogenphosphate [cytosol]
   Genes: KHEOGINC_01552 and KHEOGINC_01551 and KHEOGINC_01549 and KHEOGINC_01550

202. sn-glycerol-3-phosphoethanolamine transport via ABC system (periplasm) (G3PIabcpp)
   ATP(4-) [cytosol] + 1-(sn-glycero-3-O-phosphonato)-1D-myo-inositol [periplasm] + water [cytosol] -> ADP(3-) [cytosol] + 1-(sn-glycero-3-O-phosphonato)-1D-myo-inositol [cytosol] + hydron [cytosol] + hydrogenphosphate [cytosol]
   Genes: KHEOGINC_01552 and KHEOGINC_01551 and KHEOGINC_01549 and KHEOGINC_01550

203. sn-glycerol-3-phosphoserine transport via ABC system (periplasm) (G3PSabcpp)
   ATP(4-) [cytosol] + sn-glycero-3-phosphoserine(1-) [periplasm] + water [cytosol] -> ADP(3-) [cytosol] + sn-glycero-3-phosphoserine(1-) [cytosol] + hydron [cytosol] + hydrogenphosphate [cytosol]
   Genes: KHEOGINC_01552 and KHEOGINC_01551 and KHEOGINC_01549 and KHEOGINC_01550

204. phosphatidate transport via ABC system (n-C16:0, periplasm) (PA160abcpp)
   ATP(4-) [cytosol] + water [cytosol] + 1,2-dihexadecanoyl-sn-glycerol-3-phosphate(2-) [cytosol] -> ADP(3-) [cytosol] + hydron [cytosol] + 1,2-dihexadecanoyl-sn-glycerol-3-phosphate(2-) [periplasm] + hydrogenphosphate [cytosol]
   Genes: KHEOGINC_04502

205. D-alanyl-D-alanine (DalaDala) transport via ABC system (periplasm) (ALAALAabcpp)
   D-alanyl-D-alanine zwitterion [periplasm] + ATP(4-) [cytosol] + water [cytosol] -> ADP(3-) [cytosol] + D-alanyl-D-alanine zwitterion [cytosol] + hydron [cytosol] + hydrogenphosphate [cytosol]
   Genes: KHEOGINC_01442 and KHEOGINC_01444 and KHEOGINC_01443 and KHEOGINC_01446 and KHEOGINC_01445

206. sn-glycerol-3-phosphoethanolamine transport via ABC system (periplasm) (G3PEabcpp)
   ATP(4-) [cytosol] + glycerophosphatidylethanolamine [periplasm] + water [cytosol] -> ADP(3-) [cytosol] + glycerophosphatidylethanolamine [cytosol] + hydron [cytosol] + hydrogenphosphate [cytosol]
   Genes: KHEOGINC_01552 and KHEOGINC_01551 and KHEOGINC_01549 and KHEOGINC_01550

207. sn-glycerol-3-phosphocholine transport via ABC system (periplasm) (G3PCabcpp)
   ATP(4-) [cytosol] + choline alfoscerate [periplasm] + water [cytosol] -> ADP(3-) [cytosol] + choline alfoscerate [cytosol] + hydron [cytosol] + hydrogenphosphate [cytosol]
   Genes: KHEOGINC_01552 and KHEOGINC_01551 and KHEOGINC_01549 and KHEOGINC_01550

208. 1,2 diacylglycerol transport via flipping (periplasm to cytoplasm, n-C14:1) (12DGR141tipp)
   1,2-di-(7Z-tetradecenoyl)-sn-glycerol [periplasm] -> 1,2-di-(7Z-tetradecenoyl)-sn-glycerol [cytosol]

209. L-Prolinylglycine (Pro-Gly) transport via ABC system (periplasm) (PROGLYabcpp)
   ATP(4-) [cytosol] + water [cytosol] + L-prolinylglycine zwitterion [periplasm] -> ADP(3-) [cytosol] + hydron [cytosol] + hydrogenphosphate [cytosol] + L-prolinylglycine zwitterion [cytosol]
   Genes: KHEOGINC_01442 and KHEOGINC_01444 and KHEOGINC_01446 and KHEOGINC_01445 and KHEOGINC_01443

210. Fructose transport via PEP:Pyr PTS (f6p generating) (periplasm) (FRUpts2pp)
   beta-D-fructofuranose [periplasm] + phosphonatoenolpyruvate [cytosol] -> beta-D-fructofuranose 6-phosphate(2-) [cytosol] + pyruvate [cytosol]
   Genes: KHEOGINC_03492 and KHEOGINC_03493 and KHEOGINC_02639 and KHEOGINC_03491 and KHEOGINC_02640

211. Glucose-6-phosphate transport via phosphate antiport (periplasm) (G6Pt6_2pp)
   D-glucopyranose 6-phosphate(2-) [periplasm] + 2 hydrogenphosphate [cytosol] -> D-glucopyranose 6-phosphate(2-) [cytosol] + 2 hydrogenphosphate [periplasm]
   Genes: KHEOGINC_01257

212. (S)-Propane-1,2-diol facilitated transport (periplasm) (12PPDStpp)
   (S)-propane-1,2-diol [periplasm] <-> (S)-propane-1,2-diol [cytosol]

213. D-glucosamine transport via PEP:Pyr PTS (periplasm) (GAMptspp)
   2-ammonio-2-deoxy-D-glucopyranose [periplasm] + phosphonatoenolpyruvate [cytosol] -> alpha-D-glucosamine 6-phosphate(1-) [cytosol] + pyruvate [cytosol]
   Genes: KHEOGINC_02640 and KHEOGINC_02639 and KHEOGINC_03491 and KHEOGINC_03493 and KHEOGINC_03492

214. (R)-Propane-1,2-diol facilitated transport (periplasm) (12PPDRtpp)
   (R)-propane-1,2-diol [periplasm] <-> (R)-propane-1,2-diol [cytosol]

215. KDO(2)-lipid IV A transport via ABC system (periplasm) (K2L4Aabcpp)
   ATP(4-) [cytosol] + water [cytosol] + (KDO)2-lipid IVA(6-) [cytosol] -> ADP(3-) [cytosol] + hydron [cytosol] + (KDO)2-lipid IVA(6-) [periplasm] + hydrogenphosphate [cytosol]
   Genes: KHEOGINC_04502

216. Fructose-6-phosphate transport via phosphate antiport (periplasm) (F6Pt6_2pp)
   beta-D-fructofuranose 6-phosphate(2-) [periplasm] + 2 hydrogenphosphate [cytosol] -> beta-D-fructofuranose 6-phosphate(2-) [cytosol] + 2 hydrogenphosphate [periplasm]
   Genes: KHEOGINC_01257

217. propanal transport via channel (periplasm) (PPALtpp)
   propanal [cytosol] <-> propanal [periplasm]

218. D-Glucosamine 6-phosphate transport via phosphate antiport (periplasm) (GAM6Pt6_2pp)
   alpha-D-glucosamine 6-phosphate(1-) [periplasm] + 2 hydrogenphosphate [cytosol] -> alpha-D-glucosamine 6-phosphate(1-) [cytosol] + 2 hydrogenphosphate [periplasm]
   Genes: KHEOGINC_01257

219. phosphatidylethanolamine transport via ABC system (n-C16:0, periplasm) (PE160abcpp)
   ATP(4-) [cytosol] + water [cytosol] + 1,2-dihexadecanoyl-sn-glycero-3-phosphoethanolamine zwitterion [cytosol] -> ADP(3-) [cytosol] + hydron [cytosol] + 1,2-dihexadecanoyl-sn-glycero-3-phosphoethanolamine zwitterion [periplasm] + hydrogenphosphate [cytosol]
   Genes: KHEOGINC_04502

220. 1,2 diacylglycerol transport via flipping (periplasm to cytoplasm, n-C14:0) (12DGR140tipp)
   1,2 ditetradecanoylglycerol [periplasm] -> 1,2 ditetradecanoylglycerol [cytosol]

221. 1,2 diacylglycerol transport via flipping (periplasm to cytoplasm, n-C16:0) (12DGR160tipp)
   1,2-dipalmitoyl-sn-glycerol [periplasm] -> 1,2-dipalmitoyl-sn-glycerol [cytosol]

222. 1,2 diacylglycerol transport via flipping (periplasm to cytoplasm, n-C18:0) (12DGR180tipp)
   1,2-dioctadecanoyl-sn-glycerol [periplasm] -> 1,2-dioctadecanoyl-sn-glycerol [cytosol]

223. phosphatidate transport via ABC system (n-C14:0, periplasm) (PA140abcpp)
   ATP(4-) [cytosol] + water [cytosol] + 1,2-dimyrsitoylphosphatidate(2-) [cytosol] -> ADP(3-) [cytosol] + hydron [cytosol] + 1,2-dimyrsitoylphosphatidate(2-) [periplasm] + hydrogenphosphate [cytosol]
   Genes: KHEOGINC_04502

224. 1,2 diacylglycerol transport via flipping (periplasm to cytoplasm, n-C12:0) (12DGR120tipp)
   1,2-dilauroyl-sn-glycerol [periplasm] -> 1,2-dilauroyl-sn-glycerol [cytosol]

225. 2-Acyl-sn-glycero-3-phosphoethanolamine (n-C14:0) transporter via facilitated diffusion (periplasm) (2AGPE140tipp)
   PE(0:0/14:0) [periplasm] -> PE(0:0/14:0) [cytosol]
   Genes: KHEOGINC_02245

226. 2-Acyl-sn-glycero-3-phosphoethanolamine (n-C16:0) transporter via facilitated diffusion (periplasm) (2AGPE160tipp)
   2-hexadecanoyl-sn-glycero-3-phosphoethanolamine zwitterion [periplasm] -> 2-hexadecanoyl-sn-glycero-3-phosphoethanolamine zwitterion [cytosol]
   Genes: KHEOGINC_02245

227. 2-Acyl-sn-glycero-3-phosphoethanolamine (n-C18:0) transporter via facilitated diffusion (periplasm) (2AGPE180tipp)
   2-octadecanoyl-sn-glycero-3-phosphoethanolamine [periplasm] -> 2-octadecanoyl-sn-glycero-3-phosphoethanolamine [cytosol]
   Genes: KHEOGINC_02245

228. phosphatidylethanolamine transport via ABC system (n-C18:0, periplasm) (PE180abcpp)
   ATP(4-) [cytosol] + water [cytosol] + 1,2-distearoylphosphatidylethanolamine zwitterion [cytosol] -> ADP(3-) [cytosol] + hydron [cytosol] + 1,2-distearoylphosphatidylethanolamine zwitterion [periplasm] + hydrogenphosphate [cytosol]
   Genes: KHEOGINC_04502

229. L-Cysteinylglycine (Cys-Gly) transport via ABC system (periplasm) (CGLYabcpp)
   ATP(4-) [cytosol] + L-cysteinylglycine zwitterion [periplasm] + water [cytosol] -> ADP(3-) [cytosol] + L-cysteinylglycine zwitterion [cytosol] + hydron [cytosol] + hydrogenphosphate [cytosol]
   Genes: KHEOGINC_01442 and KHEOGINC_01444 and KHEOGINC_01443 and KHEOGINC_01446 and KHEOGINC_01445

230. 1,2 diacylglycerol transport via flipping (periplasm to cytoplasm, n-C16:1) (12DGR161tipp)
   1,2-di-palmitoleoyl-2-sn-glycerol [periplasm] -> 1,2-di-palmitoleoyl-2-sn-glycerol [cytosol]

231. 1,2 diacylglycerol transport via flipping (periplasm to cytoplasm, n-C18:1) (12DGR181tipp)
   1,2-di-[(11Z)-octadecenoyl]glycerol [periplasm] -> 1,2-di-[(11Z)-octadecenoyl]glycerol [cytosol]

232. Na+/Propionate symporter (periplasm) (PPAt4pp)
   sodium(1+) [periplasm] + propionate [periplasm] -> sodium(1+) [cytosol] + propionate [cytosol]
   Genes: KHEOGINC_04353

233. D-xylonate reversible tranposrt (periplasm) (DXYLONtpp)
   D-xylonate [periplasm] <-> D-xylonate [cytosol]

234. 2-Deoxy-D-glucose transport via PEP:Pyr PTS (periplasm) (2DGLCptspp)
   2-deoxy-D-glucopyranose [periplasm] + phosphonatoenolpyruvate [cytosol] -> 2-deoxy-D-glucopyranose 6-phosphate(2-) [cytosol] + pyruvate [cytosol]
   Genes: KHEOGINC_02640 and KHEOGINC_03493 and KHEOGINC_03491 and KHEOGINC_02639 and KHEOGINC_03492

235. arbutin transport via PEP:Pyr PTS (periplasm) (ARBTptspp)
   hydroquinone O-beta-D-glucopyranoside [periplasm] + phosphonatoenolpyruvate [cytosol] -> arbutin 6-phosphate(2-) [cytosol] + pyruvate [cytosol]
   Genes: KHEOGINC_01206 and KHEOGINC_02639 and KHEOGINC_02640

236. pyridoxal import (PYDXtpp)
   pyridoxal [periplasm] -> pyridoxal [cytosol]

237. pyridoxine import (PYDXNtpp)
   pyridoxine [periplasm] -> pyridoxine [cytosol]

238. pyridoxamine import (PYDAMtpp)
   pyridoxaminium(1+) [periplasm] -> pyridoxaminium(1+) [cytosol]

239. chitobiose transport via PEP:Pyr PTS (periplasm) (CHTBSptspp)
   N,N'-diacetylchitobiose [periplasm] + phosphonatoenolpyruvate [cytosol] -> diacetylchitobiose-6'-phosphate(2-) [cytosol] + pyruvate [cytosol]
   Genes: KHEOGINC_03566 and KHEOGINC_03567 and KHEOGINC_03568 and KHEOGINC_02640 and KHEOGINC_02639

240. F- efflux transport (Ftpp)
   fluoride [cytosol] -> fluoride [periplasm]
   Genes: KHEOGINC_04839

241. Quinate transport (periplasm) (QUIN2tpp)
   (-)-quinic acid [periplasm] <-> (-)-quinic acid [cytosol]

242. sn-Glycerol 2-phosphate transport via ABC system (periplasm) (GLYC2Pabcpp)
   ATP(4-) [cytosol] + glycerol 2-phosphate(2-) [periplasm] + water [cytosol] -> ADP(3-) [cytosol] + glycerol 2-phosphate(2-) [cytosol] + hydron [cytosol] + hydrogenphosphate [cytosol]
   Genes: KHEOGINC_01552 and KHEOGINC_01549 and KHEOGINC_01551 and KHEOGINC_01550

243. cystine efflux transport (CYSItpp)
   L-cystine [cytosol] -> L-cystine [periplasm]
   Genes: KHEOGINC_00881

244. pseudouridine transport via permease (PSURItpp)
   pseudouridine [periplasm] -> pseudouridine [cytosol]
   Genes: KHEOGINC_02935

245. Methane Transport(periplasm) (CH4t2pp)
   methane [cytosol] -> methane [periplasm]

246. copper transport out via permease (no H+) (CUt2pp)
   copper(1+) [cytosol] -> copper(1+) [periplasm]
   Genes: KHEOGINC_01704 or KHEOGINC_04980 or KHEOGINC_03871 or KHEOGINC_04898 or KHEOGINC_00623 or KHEOGINC_02179 or KHEOGINC_04655

247. CO2 transporter via diffusion (periplasm) (CO2tpp)
   carbon dioxide [periplasm] <-> carbon dioxide [cytosol]
   Genes: none (spontaneous)

248. acetaldehyde reversible transport (periplasm) (ACALDtpp)
   acetaldehyde [periplasm] <-> acetaldehyde [cytosol]
   Genes: none (spontaneous)

249. formaldehyde transport via diffusion (periplasm) (FALDtpp)
   formaldehyde [periplasm] <-> formaldehyde [cytosol]
   Genes: none (spontaneous)

250. h2s transport (periplasm) (H2St1pp)
   hydrogen sulfide [cytosol] -> hydrogen sulfide [periplasm]
   Genes: none (spontaneous)

251. hydrogen transport diffusion (periplasm) (H2tpp)
   dihydrogen [periplasm] <-> dihydrogen [cytosol]
   Genes: none (spontaneous)

252. Methanol reversible transport via diffusion (periplasm) (MEOHtrpp)
   methanol [periplasm] <-> methanol [cytosol]
   Genes: none (spontaneous)

253. ethanol reversible transport via diffusion (periplasm) (ETOHtrpp)
   ethanol [periplasm] <-> ethanol [cytosol]
   Genes: none (spontaneous)

254. Dimethyl sulfoxide transport via diffusion (periplasm) (DMSOtpp)
   dimethyl sulfoxide [periplasm] <-> dimethyl sulfoxide [cytosol]
   Genes: none (spontaneous)

255. Galactitol transport via PEP:Pyr PTS (periplasm) (GALTptspp)
   galactitol [periplasm] + phosphonatoenolpyruvate [cytosol] -> galactitol 1-phosphate(2-) [cytosol] + pyruvate [cytosol]
   Genes: GAP

256. arsenite efflux via ATP hydrolysis (periplasm) (ASO3t8pp), EC 3.6.3.16
   arsenite(3-) [cytosol] + ATP(4-) [cytosol] + water [cytosol] -> ADP(3-) [cytosol] + arsenite(3-) [periplasm] + hydron [cytosol] + hydrogenphosphate [cytosol]
   Genes: GAP

257. Na+/ 2,3-Dioxo-L-gulonate symport (periplasm) (23DOGULNt4pp)
   2,3-diketogulonate [periplasm] + sodium(1+) [periplasm] -> 2,3-diketogulonate [cytosol] + sodium(1+) [cytosol]
   Genes: GAP

258. 2,3-dihydroxypropane 1-sulfonate transporter (DHPStr)
   3-sulfopropanediol(1-) [cytosol] -> 3-sulfopropanediol(1-) [periplasm]
   Genes: GAP

259. sulfoquinovose transporter (SQtr)
   6-sulfo-alpha-D-quinovose(1-) [periplasm] -> 6-sulfo-alpha-D-quinovose(1-) [cytosol]
   Genes: GAP

260. methylpshophonic acid abc transporter (MEPNabcpp)
   ATP(4-) [cytosol] + water [cytosol] + methylphosphonate(1-) [periplasm] -> ADP(3-) [cytosol] + hydron [cytosol] + methylphosphonate(1-) [cytosol] + hydrogenphosphate [cytosol]
   Genes: GAP

261. L-valine transport via ABC system (periplasm) (VALabcpp)
   ATP(4-) [cytosol] + water [cytosol] + L-valine zwitterion [periplasm] -> ADP(3-) [cytosol] + hydron [cytosol] + hydrogenphosphate [cytosol] + L-valine zwitterion [cytosol]
   Genes: KHEOGINC_01545 and KHEOGINC_01546 and KHEOGINC_01540 and KHEOGINC_01547 and KHEOGINC_01548

262. L-valine transport out via proton antiport (periplasm) (VALt3pp)
   hydron [periplasm] + L-valine zwitterion [cytosol] -> hydron [cytosol] + L-valine zwitterion [periplasm]
   Genes: (KHEOGINC_02434 and KHEOGINC_02435) or KHEOGINC_00642

263. L-valine reversible transport via proton symport (periplasm) (VALt2rpp)
   hydron [periplasm] + L-valine zwitterion [periplasm] -> hydron [cytosol] + L-valine zwitterion [cytosol]
   Genes: KHEOGINC_05043

264. L-cysteine uptake via ABC system (periplasm) (CYSabcpp), EC 3.6.3.21
   ATP(4-) [cytosol] + L-cysteine zwitterion [periplasm] + water [cytosol] -> ADP(3-) [cytosol] + L-cysteine zwitterion [cytosol] + hydron [cytosol] + hydrogenphosphate [cytosol]
   Genes: KHEOGINC_03335 and KHEOGINC_03333 and KHEOGINC_03336

265. L-cysteine export via ABC system (cytoplasm to periplasm) (CYSabc2pp), EC 3.6.3.21
   ATP(4-) [cytosol] + L-cysteine zwitterion [cytosol] + water [cytosol] -> ADP(3-) [cytosol] + L-cysteine zwitterion [periplasm] + hydron [cytosol] + hydrogenphosphate [cytosol]
   Genes: KHEOGINC_04569 and KHEOGINC_04570

266. L-cysteine export via facilitated transport (CYStpp)
   L-cysteine zwitterion [cytosol] -> L-cysteine zwitterion [periplasm]
   Genes: KHEOGINC_02498 or KHEOGINC_03755

267. L-leucine transport via ABC system (periplasm) (LEUabcpp)
   ATP(4-) [cytosol] + water [cytosol] + L-leucine zwitterion [periplasm] -> ADP(3-) [cytosol] + hydron [cytosol] + L-leucine zwitterion [cytosol] + hydrogenphosphate [cytosol]
   Genes: (KHEOGINC_01547 and KHEOGINC_01540 and KHEOGINC_01545 and KHEOGINC_01548 and KHEOGINC_01546) or (KHEOGINC_01544 and KHEOGINC_01546 and KHEOGINC_01547 and KHEOGINC_01545 and KHEOGINC_01548)

268. L-leucine transport out via proton antiport (periplasm) (LEUt3pp)
   hydron [periplasm] + L-leucine zwitterion [cytosol] -> hydron [cytosol] + L-leucine zwitterion [periplasm]
   Genes: KHEOGINC_03507 or KHEOGINC_00642

269. L-leucine reversible transport via proton symport (periplasm) (LEUt2rpp)
   hydron [periplasm] + L-leucine zwitterion [periplasm] -> hydron [cytosol] + L-leucine zwitterion [cytosol]
   Genes: KHEOGINC_05043

270. L-methionine transport via ABC system (periplasm) (METabcpp)
   ATP(4-) [cytosol] + water [cytosol] + L-methionine [periplasm] -> ADP(3-) [cytosol] + hydron [cytosol] + L-methionine [cytosol] + hydrogenphosphate [cytosol]
   Genes: KHEOGINC_00171 and KHEOGINC_00172 and KHEOGINC_00170

271. L-methionine tranport out via proton antiport (periplasm) (METt3pp)
   hydron [periplasm] + L-methionine [cytosol] -> hydron [cytosol] + L-methionine [periplasm]
   Genes: KHEOGINC_03507 or KHEOGINC_00642

272. L-serine via sodium symport (periplasm) (SERt4pp)
   sodium(1+) [periplasm] + L-serine [periplasm] -> sodium(1+) [cytosol] + L-serine [cytosol]
   Genes: KHEOGINC_01893

273. L-serine export via facilitated transport (SERtpp)
   L-serine [cytosol] -> L-serine [periplasm]
   Genes: KHEOGINC_03755

274. L-serine reversible transport via proton symport (periplasm) (SERt2rpp)
   hydron [periplasm] + L-serine [periplasm] -> hydron [cytosol] + L-serine [cytosol]
   Genes: KHEOGINC_02317 or KHEOGINC_01869

275. L-isoleucine transport via ABC system (periplasm) (ILEabcpp)
   ATP(4-) [cytosol] + water [cytosol] + L-isoleucine zwitterion [periplasm] -> ADP(3-) [cytosol] + hydron [cytosol] + L-isoleucine zwitterion [cytosol] + hydrogenphosphate [cytosol]
   Genes: KHEOGINC_01546 and KHEOGINC_01547 and KHEOGINC_01540 and KHEOGINC_01545 and KHEOGINC_01548

276. L-isoleucine transport out via proton antiport (periplasm) (ILEt3pp)
   hydron [periplasm] + L-isoleucine zwitterion [cytosol] -> hydron [cytosol] + L-isoleucine zwitterion [periplasm]
   Genes: KHEOGINC_00642

277. L-isoleucine reversible transport via proton symport (periplasm) (ILEt2rpp)
   hydron [periplasm] + L-isoleucine zwitterion [periplasm] -> hydron [cytosol] + L-isoleucine zwitterion [cytosol]
   Genes: KHEOGINC_05043

278. spermidine transport via ABC system (periplasm) (SPMDabcpp), EC 3.6.3.31
   ATP(4-) [cytosol] + water [cytosol] + spermidine(3+) [periplasm] -> ADP(3-) [cytosol] + hydron [cytosol] + hydrogenphosphate [cytosol] + spermidine(3+) [cytosol]
   Genes: (KHEOGINC_04253 and KHEOGINC_04251 and KHEOGINC_04252 and KHEOGINC_04250) or (KHEOGINC_03817 and KHEOGINC_03818 and KHEOGINC_03819 and KHEOGINC_03820)

279. spermidine transport out via proton antiport (periplasm) (SPMDt3pp)
   hydron [periplasm] + spermidine(3+) [cytosol] -> hydron [cytosol] + spermidine(3+) [periplasm]
   Genes: KHEOGINC_03724 and KHEOGINC_03725

280. Reduced glutathione via ABC system (periplasm) (GTHRDabcpp)
   ATP(4-) [cytosol] + glutathionate(1-) [periplasm] + water [cytosol] -> ADP(3-) [cytosol] + glutathionate(1-) [cytosol] + hydron [cytosol] + hydrogenphosphate [cytosol]
   Genes: KHEOGINC_04633 and KHEOGINC_04634 and KHEOGINC_04635 and KHEOGINC_04632

281. glutathione export via ABC system (cytoplasm to periplasm) (GTHRDabc2pp)
   ATP(4-) [cytosol] + glutathionate(1-) [cytosol] + water [cytosol] -> ADP(3-) [cytosol] + glutathionate(1-) [periplasm] + hydron [cytosol] + hydrogenphosphate [cytosol]
   Genes: KHEOGINC_04570 and KHEOGINC_04569

282. beta-alanine transport in via proton symport (periplasm) (BALAt2pp)
   beta-alanine [periplasm] + hydron [periplasm] -> beta-alanine [cytosol] + hydron [cytosol]
   Genes: KHEOGINC_00566

283. D-alanine transport in via proton symport (periplasm) (DALAt2pp)
   D-alanine [periplasm] + hydron [periplasm] -> D-alanine [cytosol] + hydron [cytosol]
   Genes: KHEOGINC_00566

284. thymine transport out via proton antiport (periplasm) (THYMt3pp)
   hydron [periplasm] + thymine [cytosol] -> hydron [cytosol] + thymine [periplasm]

285. ethanolamine transport in via proton symport (ETHAt2pp)
   ethanolaminium(1+) [periplasm] + hydron [periplasm] -> ethanolaminium(1+) [cytosol] + hydron [cytosol]

286. L-alanyl-L-glutamate transport in via proton symport (periplasm) (LALALGLUtpp)
   L-alanyl-L-glutamate(1-) [periplasm] + hydron [periplasm] -> L-alanyl-L-glutamate(1-) [cytosol] + hydron [cytosol]
   Genes: KHEOGINC_03668 or KHEOGINC_01502 or KHEOGINC_00653 or KHEOGINC_04761

287. L-alanyl-D-glutamate transport in via proton symport (periplasm) (LALADGLUtpp)
   L-alanyl-D-glutamate(1-) [periplasm] + hydron [periplasm] -> L-alanyl-D-glutamate(1-) [cytosol] + hydron [cytosol]
   Genes: KHEOGINC_04761 or KHEOGINC_03668 or KHEOGINC_01502 or KHEOGINC_00653

288. Biotin transport via proton symport (periplasm) (BTNt2ipp)
   biotinate [periplasm] + hydron [periplasm] -> biotinate [cytosol] + hydron [cytosol]

289. D-tartrate transport via proton symport (3 H) (periplasm) (TARTt2_3pp)
   3 hydron [periplasm] + D-tartrate(2-) [periplasm] -> 3 hydron [cytosol] + D-tartrate(2-) [cytosol]
   Genes: KHEOGINC_00670

290. quorum signal AI-2 exporter (AI2tpp)
   (2R,4S)-2-methyltetrahydrofuran-2,3,3,4-tetrol [cytosol] -> (2R,4S)-2-methyltetrahydrofuran-2,3,3,4-tetrol [periplasm]
   Genes: KHEOGINC_03703

291. autoinducer-2 ABC transporter (AI2abcpp)
   ATP(4-) [cytosol] + water [cytosol] + (2R,4S)-2-methyltetrahydrofuran-2,3,3,4-tetrol [periplasm] -> ADP(3-) [cytosol] + hydron [cytosol] + (2R,4S)-2-methyltetrahydrofuran-2,3,3,4-tetrol [cytosol] + hydrogenphosphate [cytosol]
   Genes: GAP

292. 4-hydroxybenzoate transport out via antiporter (4HBZt3pp)
   4-hydroxybenzoate [cytosol] + hydron [periplasm] -> 4-hydroxybenzoate [periplasm] + hydron [cytosol]
   Genes: KHEOGINC_01760 and KHEOGINC_01759

293. uric acid transporter (URATEtpp)
   hydron [periplasm] + 7H-purine-2,6,8-triol [periplasm] -> hydron [cytosol] + 7H-purine-2,6,8-triol [cytosol]
   Genes: KHEOGINC_02211

294. D-xylose transport in via proton symport (periplasm) (XYLt2pp)
   hydron [periplasm] + D-xylopyranose [periplasm] -> hydron [cytosol] + D-xylopyranose [cytosol]
   Genes: GAP

295. L-xylulose transport in via proton symport (periplasm) (XYLUt2pp)
   hydron [periplasm] + L-xylulose [periplasm] -> hydron [cytosol] + L-xylulose [cytosol]
   Genes: GAP

296. Cyanate transport via proton symport (periplasm) (CYNTt2pp)
   cyanate [periplasm] + hydron [periplasm] -> cyanate [cytosol] + hydron [cytosol]
   Genes: GAP

297. S-methylmethionine permease (periplasm) (MMETt2pp)
   hydron [periplasm] + S-methyl-L-methionine [periplasm] -> hydron [cytosol] + S-methyl-L-methionine [cytosol]
   Genes: GAP

298. Fructoselysine transport via proton symport (periplasm) (FRULYSt2pp)
   fructosyllysine(1+) [periplasm] + hydron [periplasm] -> fructosyllysine(1+) [cytosol] + hydron [cytosol]
   Genes: GAP

299. psicoselysine transport via proton symport (periplasm) (PSCLYSt2pp)
   hydron [periplasm] + psicosyllysine(1+) [periplasm] -> hydron [cytosol] + psicosyllysine(1+) [cytosol]
   Genes: GAP

300. L-galactonate transport via proton symport (periplasm) (GALCTNLt2pp)
   L-galactonate [periplasm] + hydron [periplasm] -> L-galactonate [cytosol] + hydron [cytosol]
   Genes: GAP

301. cholate transport via proton antiport (CHOLATEtpp)
   Cholate c [cytosol] + hydron [periplasm] -> Cholate c [periplasm] + hydron [cytosol]
   Genes: GAP